One subsystem of Serinicoccus-marinus (paromita98/RECONSTRUCTION-OF-GENOME-SCALE-METABOLIC-MODEL), a genome-scale metabolic model of Serinicoccus marinus: 24 reactions and 11 genes.

1. 2,5-dioxopentanoate:NADP+ 5-oxidoreductase, EC 1.2.1.26
   H2O + NADP + 2,5-Dioxopentanoate <=> 2 H+ + 2-Oxoglutarate + NADPH  (cytosol)
   Genes: NZ_CP043808_1_1073696_1075090 or NZ_CP043808_1_1169361_1170830 or NZ_CP043808_1_118565_117198 or NZ_CP043808_1_1233613_1234986 or NZ_CP043808_1_1243230_1244666

2. Acetaldehyde:NAD+ oxidoreductase, EC 1.2.1.5
   H2O + NAD + Acetaldehyde => 2 H+ + NADH + Acetate  (cytosol)
   Genes: NZ_CP043808_1_1169361_1170830 or NZ_CP043808_1_118565_117186 or NZ_CP043808_1_1243230_1244666

3. 3-aminopropanal:NAD+ oxidoreductase, EC 1.2.1.5
   2 H+ + NADH + beta-Alanine <=> H2O + NAD + 3-Aminopropanal  (cytosol)
   Genes: NZ_CP043808_1_1169361_1170830 or NZ_CP043808_1_118565_117186 or NZ_CP043808_1_1243230_1244666

4. D-Glyceraldehyde:NAD+ oxidoreductase, EC 1.2.1.3, 1.1.1.70
   H2O + NAD + D-Glyceraldehyde => 2 H+ + NADH + Glycerate  (cytosol)
   Genes: NZ_CP043808_1_1169361_1170830 or NZ_CP043808_1_118565_117198 or NZ_CP043808_1_1243230_1244666

5. 4-Aminobutyraldehyde:NAD+ oxidoreductase, EC 1.2.1.3, 1.1.1.70
   H2O + NADP + 4-Aminobutanal => 2 H+ + NADPH + GABA  (cytosol)
   Genes: NZ_CP043808_1_1169361_1170830 or NZ_CP043808_1_118565_117198 or NZ_CP043808_1_1243230_1244666

6. Tryptamine:oxygen oxidoreductase(deaminating)(flavin-containing), EC 1.4.3.4, 1.4.3.9
   H2O + O2 + Tryptamine => H2O2 + NH3 + Indoleacetaldehyde  (cytosol)

7. Indole-3-acetaldehyde:NAD+ oxidoreductase, EC 1.2.1.3, 1.1.1.70
   H2O + NAD + Indoleacetaldehyde <=> 2 H+ + NADH + Indoleacetate  (cytosol)
   Genes: NZ_CP043808_1_1169361_1170830 or NZ_CP043808_1_118565_117198 or NZ_CP043808_1_1243230_1244666

8. 4-aminobutanal:NAD+ 1-oxidoreductase, EC 1.2.1.3, 1.1.1.70
   H2O + NAD + 4-Aminobutanal => 2 H+ + NADH + GABA  (cytosol)
   Genes: NZ_CP043808_1_1169361_1170830 or NZ_CP043808_1_118565_117198 or NZ_CP043808_1_1243230_1244666

9. 2-Propyn-1-al:NAD+ oxidoreductase, EC 1.2.1.3, 1.1.1.70
   H2O + NAD + 2-Propyn-1-al <=> 2 H+ + NADH + Propynoate  (cytosol)
   Genes: NZ_CP043808_1_1169361_1170830 or NZ_CP043808_1_118565_117198 or NZ_CP043808_1_1243230_1244666

10. D-Glucuronolactone:NAD+ oxidoreductase, EC 1.2.1.3, 1.1.1.70
   2 H2O + NAD + Glucurone => 3 H+ + NADH + D-Glucarate  (cytosol)
   Genes: NZ_CP043808_1_1169361_1170830 or NZ_CP043808_1_118565_117198 or NZ_CP043808_1_1243230_1244666

11. 4-Trimethylammoniobutanal:NAD+ 1-oxidoreductase, EC 1.2.1.47
   H2O + NAD + 4-Trimethylammoniobutanal <=> 2 H+ + NADH + gamma-butyrobetaine  (cytosol)
   Genes: NZ_CP043808_1_1169352_1170788 or NZ_CP043808_1_118565_117186 or NZ_CP043808_1_1233613_1234986 or NZ_CP043808_1_1243239_1244684

12. 3,4-Dihydroxyphenylacetaldehyde:NAD+ oxidoreductase, EC 1.2.1.5
   H2O + NAD + Protocatechuatealdehyde <=> 2 H+ + NADH + Homoprotocatechuate  (cytosol)
   Genes: NZ_CP043808_1_1169361_1170830 or NZ_CP043808_1_118433_117195 or NZ_CP043808_1_1233808_1234938 or NZ_CP043808_1_1243218_1244645

13. (S)-Methylmalonate semialdehyde:NAD+ oxidoreductase, EC 1.2.1.3, 1.1.1.70
   H2O + NAD + 3-Oxo-2-methylpropanoate <=> 2 H+ + NADH + Methylmalonate  (cytosol)
   Genes: NZ_CP043808_1_1169361_1170830 or NZ_CP043808_1_118565_117198 or NZ_CP043808_1_1243230_1244666

14. Imidazole acetaldehyde:NAD+ oxidoreductase, EC 1.2.1.3, 1.1.1.70
   H2O + NAD + Imidazole acetaldehyde <=> 2 H+ + NADH + 4-Imidazoleacetate  (cytosol)
   Genes: NZ_CP043808_1_1169361_1170830 or NZ_CP043808_1_118565_117198 or NZ_CP043808_1_1243230_1244666

15. 3alpha,7alpha-Dihydroxy-5beta-cholestan-26-al:NAD+ oxidoreductase, EC 1.2.1.3, 1.1.1.70
   H2O + NAD + 3alpha,7alpha-Dihydroxy-5beta-cholestan-26-al <=> 2 H+ + NADH + 3alpha,7alpha-Dihydroxy-5beta-cholestanate  (cytosol)
   Genes: NZ_CP043808_1_1169361_1170830 or NZ_CP043808_1_118565_117198 or NZ_CP043808_1_1243230_1244666

16. 3,4-Dihydroxymandelaldehyde:NAD+ oxidoreductase, EC 1.2.1.5
   H2O + NAD + 3,4-Dihydroxymandelaldehyde <=> 2 H+ + NADH + Dihydroxymandelic acid  (cytosol)
   Genes: NZ_CP043808_1_1169361_1170830 or NZ_CP043808_1_118565_117186 or NZ_CP043808_1_1243230_1244666

17. 3-Methoxy-4-hydroxyphenylglycolaldehyde:NAD+ oxidoreductase, EC 1.2.1.5
   H2O + NAD + 3-Methoxy-4-hydroxyphenylglycolaldehyde <=> 2 H+ + NADH + Vanillylmandelic acid  (cytosol)
   Genes: NZ_CP043808_1_1169361_1170830 or NZ_CP043808_1_118565_117186 or NZ_CP043808_1_1243230_1244666

18. 5-Hydroxyindoleacetaldehyde:NAD+ oxidoreductase, EC 1.2.1.3, 1.1.1.70
   H2O + NAD + 5-Hydroxyindoleacetaldehyde <=> 2 H+ + NADH + 5-Hydroxyindoleacetate  (cytosol)
   Genes: NZ_CP043808_1_1169361_1170830 or NZ_CP043808_1_118565_117198 or NZ_CP043808_1_1243230_1244666

19. N4-Acetylaminobutanal:NAD+ oxidoreductase, EC 1.2.1.3, 1.1.1.70
   H2O + NAD + N4-Acetylaminobutanal <=> 2 H+ + NADH + 4-Acetamidobutanoate  (cytosol)
   Genes: NZ_CP043808_1_1169361_1170830 or NZ_CP043808_1_118565_117198 or NZ_CP043808_1_1243230_1244666

20. Chloroacetaldehyde:NAD+ oxidoreductase, EC 1.2.1.3, 1.1.1.70
   H2O + NAD + 2-Chloroethanal <=> 2 H+ + NADH + Chloroacetic acid  (cytosol)
   Genes: NZ_CP043808_1_1169361_1170830 or NZ_CP043808_1_118565_117198 or NZ_CP043808_1_1243230_1244666

21. Aldehyde:NAD+ oxidoreductase, EC 1.2.1.3, 1.1.1.70
   H2O + NAD + Perillaldehyde <=> 2 H+ + NADH + Perillic acid  (cytosol)
   Genes: NZ_CP043808_1_1169361_1170830 or NZ_CP043808_1_118565_117198 or NZ_CP043808_1_1243230_1244666

22. 1-octanal dehydrogenase (NAD+), EC 1.2.1.3, 1.1.1.70
   H2O + NAD + octanal <=> 2 H+ + NADH + octanoate  (cytosol)
   Genes: NZ_CP043808_1_1169361_1170830 or NZ_CP043808_1_118565_117198 or NZ_CP043808_1_1243230_1244666

23. fatty aldehyde dehydrogenase, EC 1.2.1.3, 1.1.1.70
   H2O + NAD + 1-Octanal <=> 2 H+ + NADH + octanoate  (cytosol)
   Genes: NZ_CP043808_1_1169361_1170830 or NZ_CP043808_1_118565_117198 or NZ_CP043808_1_1243230_1244666

24. 3-Butyn-1-al:NAD+ oxidoreductase, EC 1.2.1.3, 1.1.1.70
   H2O + NAD + 3-Butyn-1-al <=> 2 H+ + NADH + 3-Butynoate  (cytosol)
   Genes: NZ_CP043808_1_1169361_1170830 or NZ_CP043808_1_118565_117198 or NZ_CP043808_1_1243230_1244666

Subsystem: histamine degradation